KB18 (AGStecher/OMM12-Resource): reductive TCA cycle I
Organism: Acutalibacter muris
16 reactions and 4 genes.

reaction | equation | compartment | EC | gene rule | PMID
rxn00973_c0: citrate hydroxymutase | Citrate <-> Isocitrate | cytosol | 4.2.1.3, 4.2.1.4 | QQR29355_1 | -
rxn00198_c0: Isocitrate:NADP+ oxidoreductase (decarboxylating) | NADP + Isocitrate -> CO2 + 2-Oxoglutarate + NADPH | cytosol | 1.1.1.42 | QQR29354_1 | -
rxn01387_c0: Isocitrate:NADP+ oxidoreductase (decarboxylating) | NADP + Isocitrate <-> H+ + NADPH + Oxalosuccinate | cytosol | 1.1.1.42 | QQR29354_1 | -
rxn00199_c0: oxalosuccinate carboxy-lyase (2-oxoglutarate-forming) | H+ + Oxalosuccinate -> CO2 + 2-Oxoglutarate | cytosol | 1.1.1.42 | QQR29354_1 | -
rxn15278_c0: Isocitrate:NADP+ oxidoreductase | NADP + D-threo-Isocitric acid <-> H+ + NADPH + Oxalosuccinate | cytosol | 1.1.1.42 | QQR29354_1 | -
rxn15279_c0: Isocitrate:NADP+ oxidoreductase | NADP + D-erythro-Isocitric acid <-> H+ + NADPH + Oxalosuccinate | cytosol | 1.1.1.42 | QQR29354_1 | -
rxn01388_c0: isocitrate hydro-lyase (cis-aconitate-forming) | Isocitrate <-> H2O + cis-Aconitate | cytosol | 4.2.1.3, 4.2.1.4 | QQR29355_1 | -
rxn00974_c0: citrate hydro-lyase (cis-aconitate-forming) | Citrate <-> H2O + cis-Aconitate | cytosol | 4.2.1.3, 4.2.1.4 | QQR29355_1 | -
rxn15280_c0: isocitrate hydro-lyase (cis-aconitate-forming) | D-threo-Isocitric acid <-> H2O + cis-Aconitate | cytosol | 4.2.1.3, 4.2.1.4 | QQR29355_1 | -
rxn15281_c0: isocitrate hydro-lyase (cis-aconitate-forming) | D-erythro-Isocitric acid <-> H2O + cis-Aconitate | cytosol | 4.2.1.3, 4.2.1.4 | QQR29355_1 | -
rxn15171_c0: citrate hydroxymutase | Citrate <-> D-threo-Isocitric acid | cytosol | 4.2.1.3, 4.2.1.4 | QQR29355_1 | -
rxn15022_c0: Isocitrate:NADP+ oxidoreductase (decarboxylating) | NADP + D-threo-Isocitric acid -> CO2 + 2-Oxoglutarate + NADPH | cytosol | 1.1.1.42 | QQR29354_1 | -
rxn15172_c0: citrate hydroxymutase | Citrate <-> D-erythro-Isocitric acid | cytosol | 4.2.1.3, 4.2.1.4 | QQR29355_1 | -
rxn15023_c0: Isocitrate:NADP+ oxidoreductase (decarboxylating) | NADP + D-erythro-Isocitric acid -> CO2 + 2-Oxoglutarate + NADPH | cytosol | 1.1.1.42 | QQR29354_1 | -
rxn05938_c0: pyruvate ferredoxin oxidoreductase | CO2 + H+ + Acetyl-CoA + 2 Reducedferredoxin <-> Pyruvate + CoA + 2 Oxidizedferredoxin | cytosol | 1.2.7.1 | - | -
rxn05940_c0: 2-oxobutanoate:ferredoxin 2-oxidoreductase (CoA-propionylating) | CoA + 2-Oxobutyrate + 2 Oxidizedferredoxin -> CO2 + H+ + Propionyl-CoA + 2 Reducedferredoxin | cytosol | 1.2.7.7 | QQR29670_1 and QQR32127_1 | -

Genes: QQR29354_1, QQR29355_1, QQR29670_1, QQR32127_1